Helicobacter pylori 26695 SEED model (ModelSEED/ProjectNotebooks): Purine conversions
Organism: Helicobacter pylori 26695
14 reactions and 9 genes.

reaction | equation | compartment | EC | gene rule | PMID
rxn01985: Deoxyinosine:orthophosphate ribosyltransferase | Phosphate + H+ + Deoxyinosine ⇌ HYXN + deoxyribose-1-phosphate | cytosol | 2.4.2.1 | peg.1165 | -
rxn01358: inosine:orthophosphate ribosyltransferase | Phosphate + H+ + Inosine ⇌ HYXN + Ribose 1-phosphate | cytosol | 2.4.2.1 | peg.1165 | -
rxn01138: Adenosine:orthophosphate ribosyltransferase | Phosphate + H+ + Adenosine ⇌ Adenine + Ribose 1-phosphate | cytosol | 2.4.2.1 | peg.1165 | -
rxn00139: AMP:pyrophosphate phosphoribosyltransferase | PRPP + Adenine → PPi + AMP | cytosol | 2.4.2.7 | peg.565 | -
rxn01649: Xanthosine:orthophosphate ribosyltransferase | Phosphate + H+ + Xanthosine ⇌ XAN + Ribose 1-phosphate | cytosol | 2.4.2.1 | peg.1165 | -
rxn01548: guanosine:orthophosphate ribosyltransferase | Phosphate + H+ + Guanosine ⇌ Guanine + Ribose 1-phosphate | cytosol | 2.4.2.1 | peg.1165 | -
rxn01127: ATP:AMP phosphotransferase | ATP + dAMP ⇌ ADP + dADP | cytosol | 2.7.4.3 | peg.611 | -
rxn00097: ATP:AMP phosphotransferase | ATP + AMP ⇌ 2 ADP | cytosol | 2.7.4.3 | peg.611 | -
rxn00237: ATP:nucleoside-diphosphate phosphatransferase | ATP + GDP ⇌ ADP + GTP | cytosol | 2.7.4.6 | peg.195 | -
rxn00838: IMP:L-aspartate ligase (GDP-forming) | GTP + L-Aspartate + IMP → Phosphate + GDP + 2 H+ + Adenylosuccinate | cytosol | 6.3.4.4 | peg.251 | -
rxn00800: N6-(1,2-Dicarboxyethyl)AMP AMP-lyase | Adenylosuccinate ⇌ AMP + Fumarate | cytosol | 4.3.2.2 | peg.1099 | -
rxn00917: Xanthosine-5'-phosphate:L-glutamine amido-ligase (AMP-forming) | H2O + ATP + L-Glutamine + XMP → PPi + AMP + L-Glutamate + H+ + GMP | cytosol | 6.3.5.2 | peg.405 | -
rxn00837: NADH:guanosine-5'-phosphate oxidoreductase(deaminating) | NADPH + 2 H+ + GMP → NADP + NH3 + IMP | cytosol | 1.7.1.7 | peg.845 | -
rxn00834: IMP:NAD+ oxidoreductase | H2O + NAD + IMP ⇌ NADH + H+ + XMP | cytosol | 1.1.1.205 | peg.820 | -